# Microbial metabolism in diverse environments - Rhodococcus sp. M8-33 (part 1 of 2)
KEGG pathway rhoq01120
Organism: Rhodococcus sp. M8-33 (Prokaryotes > Bacteria > Actinomycetota > Rhodococcus)
Genes are placed on KEGG's reference pathway by orthology. The organism may not use every step.
Only part of this genome's gene assignments is listed here.
Class: Pathway map

## Pentose phosphate pathway, oxidative phase, glucose-6P => ribulose-5P (module M00006, complete in this genome)
Step 1: beta-D-Glucose 6-phosphate <=> D-Glucono-1,5-lactone 6-phosphate. beta-D-Glucose 6-phosphate + NADP+ <=> D-Glucono-1,5-lactone 6-phosphate + NADPH + H+ (R02736, EC 1.1.1.363, 1.1.1.49). Catalysed by glucose-6-phosphate 1-dehydrogenase: zwf (QWW98_02970), zwf (QWW98_15865). Alternatively: beta-D-Glucose 6-phosphate + NAD+ <=> D-Glucono-1,5-lactone 6-phosphate + NADH + H+ (R10907, EC 1.1.1.363). Catalysed by glucose-6-phosphate 1-dehydrogenase: zwf.
Step 2: D-Glucono-1,5-lactone 6-phosphate <=> 6-Phospho-D-gluconate. D-Glucono-1,5-lactone 6-phosphate + H2O <=> 6-Phospho-D-gluconate (R02035, EC 3.1.1.31). Catalysed by 6-phosphogluconolactonase: pgl (QWW98_02960).
Step 3: 6-Phospho-D-gluconate <=> D-Ribulose 5-phosphate. 6-Phospho-D-gluconate + NADP+ <=> D-Ribulose 5-phosphate + CO2 + NADPH + H+ (R01528, EC 1.1.1.44). Catalysed by 6-phosphogluconate dehydrogenase: gndA (QWW98_03715). Alternatively: 6-Phospho-D-gluconate + NAD+ <=> D-Ribulose 5-phosphate + CO2 + NADH + H+ (R10221, EC 1.1.1.343). Catalysed by 6-phosphogluconate dehydrogenase: gndA.

## Entner-Doudoroff pathway, glucose-6P => glyceraldehyde-3P + pyruvate (module M00008, complete in this genome)
Step 1: beta-D-Glucose 6-phosphate <=> D-Glucono-1,5-lactone 6-phosphate. Reaction R02736 (zwf), as in step 1 of module M00006.
Step 2: D-Glucono-1,5-lactone 6-phosphate <=> 6-Phospho-D-gluconate. Reaction R02035 (pgl), as in step 2 of module M00006.
Step 3: 6-Phospho-D-gluconate <=> 2-Dehydro-3-deoxy-6-phospho-D-gluconate. 6-Phospho-D-gluconate <=> 2-Dehydro-3-deoxy-6-phospho-D-gluconate + H2O (R02036, EC 4.2.1.12). Catalysed by phosphogluconate dehydratase: edd (QWW98_15870).
Step 4: 2-Dehydro-3-deoxy-6-phospho-D-gluconate <=> D-Glyceraldehyde 3-phosphate + Pyruvate (R05605, EC 4.1.2.14). Catalysed by 2-dehydro-3-deoxyphosphogluconate aldolase / (4S)-4-hydroxy-2-oxoglutarate aldolase: eda (QWW98_15875).

## Benzoate degradation, benzoate => catechol / methylbenzoate => methylcatechol (module M00551, complete in this genome)
Step 1: Benzoate <=> (1R,6S)-1,6-Dihydroxycyclohexa-2,4-diene-1-carboxylate. Benzoate + NADH + H+ + Oxygen <=> (1R,6S)-1,6-Dihydroxycyclohexa-2,4-diene-1-carboxylate + NAD+ (R05621, EC 1.14.12.10). Catalysed by benzoate/toluate 1,2-dioxygenase subunit alpha: benA (QWW98_14920); benzoate/toluate 1,2-dioxygenase subunit beta: benB (QWW98_14925); benzoate/toluate 1,2-dioxygenase reductase component: benC (QWW98_14930).
Step 2: (1R,6S)-1,6-Dihydroxycyclohexa-2,4-diene-1-carboxylate <=> Catechol. Reaction R00813.
Step 3: New starting compound: Toluate <=> cis-1,2-Dihydroxy-4-methylcyclohexa-3,5-diene-1-carboxylate. Toluate + Oxygen + NADH + H+ <=> cis-1,2-Dihydroxy-4-methylcyclohexa-3,5-diene-1-carboxylate + NAD+ (R05290, EC 1.14.12.-). Catalysed by benzoate/toluate 1,2-dioxygenase subunit alpha: benA; benzoate/toluate 1,2-dioxygenase subunit beta: benB; benzoate/toluate 1,2-dioxygenase reductase component: benC.
Step 4: cis-1,2-Dihydroxy-4-methylcyclohexa-3,5-diene-1-carboxylate <=> 4-Methylcatechol. Reaction R05292.
Step 5: New starting compound: o-Toluate <=> 1,2-Dihydroxy-6-methylcyclohexa-3,5-dienecarboxylate. o-Toluate + Oxygen + NADH + H+ <=> 1,2-Dihydroxy-6-methylcyclohexa-3,5-dienecarboxylate + NAD+ (R05428, EC 1.14.12.-). Catalysed by benzoate/toluate 1,2-dioxygenase subunit alpha: benA; benzoate/toluate 1,2-dioxygenase subunit beta: benB; benzoate/toluate 1,2-dioxygenase reductase component: benC.
Step 6: 1,2-Dihydroxy-6-methylcyclohexa-3,5-dienecarboxylate <=> 2,3-Dihydroxytoluene. Reaction R05314.
Step 7: New starting compound: m-Methylbenzoate <=> 1,6-Dihydroxy-5-methylcyclohexa-2,4-dienecarboxylate. m-Methylbenzoate + NADH + Oxygen + H+ <=> 1,6-Dihydroxy-5-methylcyclohexa-2,4-dienecarboxylate + NAD+ (R05665, EC 1.14.12.-). Catalysed by benzoate/toluate 1,2-dioxygenase subunit alpha: benA; benzoate/toluate 1,2-dioxygenase subunit beta: benB; benzoate/toluate 1,2-dioxygenase reductase component: benC.
Step 8: 1,6-Dihydroxy-5-methylcyclohexa-2,4-dienecarboxylate <=> 2,3-Dihydroxytoluene. Reaction R05309.

## Dissimilatory nitrate reduction, nitrate => ammonia (module M00530, complete in this genome)
Step 1: Nitrate <=> Nitrite. Nitrite + Acceptor + H2O <=> Nitrate + Reduced acceptor (R00798, EC 1.7.99.-). Catalysed by nitrate reductase / nitrite oxidoreductase, beta subunit: narH (QWW98_01490); nitrate reductase gamma subunit: narI (QWW98_01500). Alternatively: Nitrate + Hydroquinone <=> Nitrite + Quinone + H2O (R09497, EC 1.7.5.1). Catalysed by nitrate reductase / nitrite oxidoreductase, beta subunit: narH; nitrate reductase gamma subunit: narI.
Step 2: Nitrite <=> Ammonia. Ammonia + 3 NAD+ + 2 H2O <=> Nitrite + 3 NADH + 3 H+ (R00787, EC 1.7.1.15, 1.7.1.4). Catalysed by nitrite reductase (NADH) large subunit: nirB (QWW98_06755); nitrite reductase (NADH) small subunit: nirD (QWW98_06750); nitrite reductase [NAD(P)H] large subunit: nirB (QWW98_03365).

## Assimilatory sulfate reduction, sulfate => H2S (module M00176, complete in this genome)
Step 1: Sulfate <=> Adenylyl sulfate. ATP + Sulfate <=> Diphosphate + Adenylyl sulfate (R00529, EC 2.7.7.4). Catalysed by bifunctional enzyme CysN/CysC: cysC (QWW98_28010); sulfate adenylyltransferase subunit 1: QWW98_05875; sulfate adenylyltransferase subunit 2: cysD (QWW98_05870), cysD (QWW98_28005).
Step 2: Adenylyl sulfate <=> 3'-Phosphoadenylyl sulfate. ATP + Adenylyl sulfate <=> ADP + 3'-Phosphoadenylyl sulfate (R00509, EC 2.7.1.25). Catalysed by bifunctional enzyme CysN/CysC: cysC.
Step 3: 3'-Phosphoadenylyl sulfate <=> Sulfite. Reaction R02021.
Step 4: Sulfite <=> Hydrogen sulfide. Reaction R00858 or R00859.

## CAM (Crassulacean acid metabolism), dark (module M00168, complete in this genome)
Step 1: Phosphoenolpyruvate + CO2 <=> Oxaloacetate. Orthophosphate + Oxaloacetate <=> H2O + Phosphoenolpyruvate + CO2 (R00345, EC 4.1.1.31). Catalysed by phosphoenolpyruvate carboxylase: ppc (QWW98_02930).
Step 2: Oxaloacetate <=> (S)-Malate. (S)-Malate + NAD+ <=> Oxaloacetate + NADH + H+ (R00342, EC 1.1.1.37). Catalysed by malate dehydrogenase: QWW98_02090.

## Pentose phosphate pathway (Pentose phosphate cycle) (module M00004, partly present)
Step 1: beta-D-Glucose 6-phosphate <=> D-Glucono-1,5-lactone 6-phosphate. Reaction R02736 (zwf), as in step 1 of module M00006. Alternatively: Reaction R10907 (zwf), as in step 1 of module M00006.
Step 2: D-Glucono-1,5-lactone 6-phosphate <=> 6-Phospho-D-gluconate. Reaction R02035 (pgl), as in step 2 of module M00006.
Step 3: 6-Phospho-D-gluconate <=> D-Ribulose 5-phosphate. Reaction R01528 (gndA), as in step 3 of module M00006. Alternatively: Reaction R10221 (gndA), as in step 3 of module M00006.
Step 4: D-Ribulose 5-phosphate <=> D-Xylulose 5-phosphate (R01529, EC 5.1.3.1). Catalysed by ribulose-phosphate 3-epimerase: rpe (QWW98_02860), rpe (QWW98_24165).
Step 5: From the product of step 3: D-Ribulose 5-phosphate <=> D-Ribose 5-phosphate. Reaction R01056.
Step 6: D-Ribose 5-phosphate + D-Xylulose 5-phosphate <=> Sedoheptulose 7-phosphate + D-Glyceraldehyde 3-phosphate. Reaction R01641.
Step 7: Sedoheptulose 7-phosphate + D-Glyceraldehyde 3-phosphate <=> D-Erythrose 4-phosphate + D-Fructose 6-phosphate (R08575, EC 2.2.1.2). Catalysed by transaldolase: tal (QWW98_02975).
Step 8: D-Erythrose 4-phosphate + D-Xylulose 5-phosphate <=> D-Fructose 6-phosphate + D-Glyceraldehyde 3-phosphate. Reaction R01067.
Step 9: D-Fructose 6-phosphate <=> alpha-D-Glucose 6-phosphate. alpha-D-Glucose 6-phosphate <=> D-Fructose 6-phosphate (R13199, EC 5.3.1.9). Catalysed by glucose-6-phosphate isomerase: pgi (QWW98_15025), pgi (QWW98_24340).
Step 10: alpha-D-Glucose 6-phosphate <=> beta-D-Glucose 6-phosphate (R02739, EC 5.3.1.9). Catalysed by glucose-6-phosphate isomerase: pgi.

## Catechol ortho-cleavage, catechol => 3-oxoadipate (module M00568, partly present)
Step 1: Catechol <=> cis,cis-Muconate. Catechol + Oxygen <=> cis,cis-Muconate (R00817, EC 1.13.11.1). Catalysed by catechol 1,2-dioxygenase: catA (QWW98_09960), catA (QWW98_14875).
Step 2: cis,cis-Muconate <=> (S)-5-Oxo-2,5-dihydrofuran-2-acetate. Reaction R06989.
Step 3: (S)-5-Oxo-2,5-dihydrofuran-2-acetate <=> 2-Oxo-2,3-dihydrofuran-5-acetate. Reaction R06990.
Step 4: 2-Oxo-2,3-dihydrofuran-5-acetate <=> 3-Oxoadipate. 2-Oxo-2,3-dihydrofuran-5-acetate + H2O <=> 3-Oxoadipate (R02991, EC 3.1.1.24). Catalysed by 3-oxoadipate enol-lactonase / 4-carboxymuconolactone decarboxylase: pcaD (QWW98_14725).

## Further reactions
3-Hydroxypropionyl-CoA <=> Propenoyl-CoA. 3-Hydroxypropionyl-CoA <=> Propenoyl-CoA + H2O (R03045, EC 4.2.1.17). Catalysed by enoyl-CoA hydratase: QWW98_06285, QWW98_27970; 3-hydroxyacyl-CoA dehydrogenase / enoyl-CoA hydratase / 3-hydroxybutyryl-CoA epimerase: QWW98_19600.
(S)-Methylmalonyl-CoA <=> (R)-Methylmalonyl-CoA. (R)-Methylmalonyl-CoA <=> (S)-Methylmalonyl-CoA (R02765, EC 5.1.99.1). Catalysed by methylmalonyl-CoA/ethylmalonyl-CoA epimerase: mce (QWW98_00040).
(R)-Methylmalonyl-CoA <=> Succinyl-CoA (R00833, EC 5.4.99.2). Catalysed by methylmalonyl-CoA mutase: mutA (QWW98_03170), scpA (QWW98_03175).
Succinate <=> Fumarate. Quinone + Succinate <=> Hydroquinone + Fumarate (R02164, EC 1.3.5.1). Catalysed by succinate dehydrogenase flavoprotein subunit: sdhA (QWW98_07420); succinate dehydrogenase cytochrome b subunit: sdhC (QWW98_07410).
Crotonoyl-CoA <=> (S)-3-Hydroxybutanoyl-CoA. (S)-3-Hydroxybutanoyl-CoA <=> Crotonoyl-CoA + H2O (R03026, EC 4.2.1.17). Catalysed by enoyl-CoA hydratase: QWW98_06285, QWW98_27970; 3-hydroxyacyl-CoA dehydrogenase / enoyl-CoA hydratase / 3-hydroxybutyryl-CoA epimerase: QWW98_19600.
(S)-3-Hydroxybutanoyl-CoA <=> Acetoacetyl-CoA. (S)-3-Hydroxybutanoyl-CoA + NAD+ <=> Acetoacetyl-CoA + NADH + H+ (R01975, EC 1.1.1.35). Catalysed by 3-hydroxyacyl-CoA dehydrogenase / enoyl-CoA hydratase / 3-hydroxybutyryl-CoA epimerase: QWW98_19600.
Acetoacetyl-CoA <=> Acetyl-CoA. 2 Acetyl-CoA <=> CoA + Acetoacetyl-CoA (R00238, EC 2.3.1.16, 2.3.1.9). Catalysed by acetyl-CoA C-acetyltransferase: QWW98_16825; acetyl-CoA acyltransferase: QWW98_27875.
2-Hydroxy-2,4-pentadienoate <=> 4-Hydroxy-2-oxopentanoate. 2-Hydroxy-2,4-pentadienoate + H2O <=> 4-Hydroxy-2-oxopentanoate (R02601, EC 4.2.1.80). Catalysed by 2-keto-4-pentenoate hydratase: QWW98_21230, QWW98_26015.
4-Hydroxy-2-oxopentanoate <=> Pyruvate + Acetaldehyde. Acetaldehyde + Pyruvate <=> 4-Hydroxy-2-oxopentanoate (R00750, EC 4.1.3.39). Catalysed by 4-hydroxy 2-oxovalerate aldolase: dmpG (QWW98_12160), dmpG (QWW98_21240), dmpG (QWW98_26080), dmpG (QWW98_27255).
Acetaldehyde <=> Acetyl-CoA. Acetaldehyde + CoA + NAD+ <=> Acetyl-CoA + NADH + H+ (R00228, EC 1.2.1.10). Catalysed by acetaldehyde dehydrogenase / alcohol dehydrogenase: adhE (QWW98_03860); acetaldehyde dehydrogenase: QWW98_12165.
Acetyl-CoA <=> Pyruvate. 2 Reduced ferredoxin + Acetyl-CoA + CO2 + 2 H+ <=> 2 Oxidized ferredoxin + Pyruvate + CoA (R01196, EC 1.2.7.1). Catalysed by pyruvate-ferredoxin/flavodoxin oxidoreductase: nifJ (QWW98_14065).
Acetyl-CoA <=> Pyruvate. Pyruvate + CoA + Oxidized flavodoxin <=> Acetyl-CoA + CO2 + Reduced flavodoxin (R10866, EC 1.2.8.1). Catalysed by pyruvate-ferredoxin/flavodoxin oxidoreductase: nifJ.
Succinate <=> Succinyl-CoA. ATP + Succinate + CoA <=> ADP + Orthophosphate + Succinyl-CoA (R00405, EC 6.2.1.5). Catalysed by succinyl-CoA synthetase alpha subunit: sucD (QWW98_24375); succinyl-CoA synthetase beta subunit: sucC (QWW98_24370).
Isocitrate <=> cis-Aconitate. Isocitrate <=> cis-Aconitate + H2O (R01900, EC 4.2.1.3). Catalysed by aconitate hydratase A / 2-methylisocitrate dehydratase: acnA (QWW98_03090).
cis-Aconitate <=> Citrate. Citrate <=> cis-Aconitate + H2O (R01325, EC 4.2.1.3). Catalysed by aconitate hydratase A / 2-methylisocitrate dehydratase: acnA.
(2S)-Ethylmalonyl-CoA <=> (2R)-Ethylmalonyl-CoA (R09979, EC 5.1.99.1). Catalysed by methylmalonyl-CoA/ethylmalonyl-CoA epimerase: mce.
2-Oxoglutarate <=> L-Glutamate. L-Glutamate + NADP+ + H2O <=> 2-Oxoglutarate + Ammonia + NADPH + H+ (R00248, EC 1.4.1.13, 1.4.1.4). Catalysed by glutamate dehydrogenase (NADP+): gdhA (QWW98_00350); glutamate synthase (NADPH) large chain: gltB (QWW98_04565), gltB (QWW98_17640).
D-Glyceraldehyde 3-phosphate <=> Glycerone phosphate (R01015, EC 5.3.1.1). Catalysed by triosephosphate isomerase (TIM): tpiA (QWW98_02920).
D-Glyceraldehyde 3-phosphate + Glycerone phosphate <=> D-Fructose 1,6-bisphosphate. D-Fructose 1,6-bisphosphate <=> Glycerone phosphate + D-Glyceraldehyde 3-phosphate (R01068, EC 4.1.2.13). Catalysed by fructose-bisphosphate aldolase, class II: fbaA (QWW98_10295).
D-Fructose 1,6-bisphosphate <=> D-Fructose 6-phosphate. D-Fructose 1,6-bisphosphate + H2O <=> D-Fructose 6-phosphate + Orthophosphate (R00762, EC 3.1.3.11). Catalysed by fructose-1,6-bisphosphatase II: glpX (QWW98_25720).
D-Erythrose 4-phosphate + Glycerone phosphate <=> Sedoheptulose 1,7-bisphosphate. Sedoheptulose 1,7-bisphosphate <=> Glycerone phosphate + D-Erythrose 4-phosphate (R01829, EC 4.1.2.13). Catalysed by fructose-bisphosphate aldolase, class II: fbaA.
5-Aminopentanoate <=> 5-Oxopentanoate. 5-Aminopentanoate + 2-Oxoglutarate <=> 5-Oxopentanoate + L-Glutamate (R02274, EC 2.6.1.48). Catalysed by 4-aminobutyrate aminotransferase / (S)-3-amino-2-methylpropionate transaminase / 5-aminovalerate transaminase: gabT (QWW98_11950), gabT (QWW98_16960).
Glycine <=> L-Serine. 5,10-Methylenetetrahydrofolate + Glycine + H2O <=> Tetrahydrofolate + L-Serine (R00945, EC 2.1.2.1). Catalysed by glycine hydroxymethyltransferase: glyA (QWW98_25650).
D-Glycerate <=> 2-Phospho-D-glycerate. D-Glycerate + ATP <=> 2-Phospho-D-glycerate + ADP (R08572, EC 2.7.1.165). Catalysed by glycerate 2-kinase: QWW98_26795.
2-Phospho-D-glycerate <=> Phosphoenolpyruvate. 2-Phospho-D-glycerate <=> Phosphoenolpyruvate + H2O (R00658, EC 4.2.1.11). Catalysed by enolase 1/2/3: eno (QWW98_25185).
trans-Cinnamate <=> cis-3-(3-Carboxyethenyl)-3,5-cyclohexadiene-1,2-diol. trans-Cinnamate + Oxygen + NADH + H+ <=> cis-3-(3-Carboxyethenyl)-3,5-cyclohexadiene-1,2-diol + NAD+ (R06783, EC 1.14.12.19). Catalysed by 3-phenylpropionate/trans-cinnamate dioxygenase ferredoxin component: QWW98_19535.
5-Carboxy-2-pentenoyl-CoA <=> (3S)-3-Hydroxyadipyl-CoA. 5-Carboxy-2-pentenoyl-CoA + H2O <=> (3S)-3-Hydroxyadipyl-CoA (R06942, EC 4.2.1.17). Catalysed by enoyl-CoA hydratase: QWW98_06285, QWW98_27970; 3-hydroxyacyl-CoA dehydrogenase / enoyl-CoA hydratase / 3-hydroxybutyryl-CoA epimerase: QWW98_19600.
(3S)-3-Hydroxyadipyl-CoA <=> 3-Oxoadipyl-CoA. (3S)-3-Hydroxyadipyl-CoA + NAD+ <=> 3-Oxoadipyl-CoA + NADH + H+ (R06941, EC 1.1.1.35). Catalysed by 3-hydroxyacyl-CoA dehydrogenase / enoyl-CoA hydratase / 3-hydroxybutyryl-CoA epimerase: QWW98_19600.
3-Oxoadipyl-CoA <=> Succinyl-CoA. Succinyl-CoA + Acetyl-CoA <=> CoA + 3-Oxoadipyl-CoA (R00829, EC 2.3.1.16). Catalysed by acetyl-CoA acyltransferase: QWW98_27875.
Acetyl phosphate <=> Acetyl-CoA. Acetyl-CoA + Orthophosphate <=> CoA + Acetyl phosphate (R00230, EC 2.3.1.8). Catalysed by phosphate acetyltransferase: pta (QWW98_09955).
Acetate <=> Acetyl-CoA. ATP + Acetate + CoA <=> AMP + Diphosphate + Acetyl-CoA (R00235, EC 6.2.1.1). Catalysed by acetyl-CoA synthetase: QWW98_01310.
5,10-Methylenetetrahydrofolate <=> 5-Methyltetrahydrofolate. 5-Methyltetrahydrofolate + NAD+ <=> 5,10-Methylenetetrahydrofolate + NADH + H+ (R07168, EC 1.5.1.54). Catalysed by methylenetetrahydrofolate reductase (NADH): metF (QWW98_05155).
(2S)-2-Phospholactate <=> (2S)-Lactyl-2-diphospho-5'-guanosine. (2S)-2-Phospholactate + GTP <=> (2S)-Lactyl-2-diphospho-5'-guanosine + Diphosphate (R09397, EC 2.7.7.68). Catalysed by 2-phospho-L-lactate/phosphoenolpyruvate guanylyltransferase: cofC (QWW98_06015).
(2S)-Lactyl-2-diphospho-5'-guanosine + 7,8-Didemethyl-8-hydroxy-5-deazariboflavin <=> Coenzyme F420-0. 7,8-Didemethyl-8-hydroxy-5-deazariboflavin + (2S)-Lactyl-2-diphospho-5'-guanosine <=> Coenzyme F420-0 + GMP (R09398, EC 2.7.8.28). Catalysed by LPPG:FO 2-phospho-L-lactate transferase: cofD (QWW98_06995).
(2R)-3-Sulfolactate <=> 3-Sulfopyruvate. (2R)-3-Sulfolactate + NAD+ <=> 3-Sulfopyruvate + NADH + H+ (R07136, EC 1.1.1.37). Catalysed by malate dehydrogenase: QWW98_02090.
L-Aspartate 4-semialdehyde <=> L-2,4-Diaminobutanoate. L-Glutamate + L-Aspartate 4-semialdehyde <=> 2-Oxoglutarate + L-2,4-Diaminobutanoate (R06977, EC 2.6.1.76). Catalysed by diaminobutyrate-2-oxoglutarate transaminase: ectB (QWW98_00845).
L-2,4-Diaminobutanoate <=> N(gamma)-Acetyldiaminobutyrate. L-2,4-Diaminobutanoate + Acetyl-CoA <=> N(gamma)-Acetyldiaminobutyrate + CoA (R06978, EC 2.3.1.178). Catalysed by L-2,4-diaminobutyric acid acetyltransferase: ectA (QWW98_00850).
Nitrite <=> Ammonia. Ammonia + 3 NADP+ + 2 H2O <=> Nitrite + 3 NADPH + 3 H+ (R00789, EC 1.7.1.4). Catalysed by nitrite reductase [NAD(P)H] large subunit: nirB.
(Z)-But-2-ene-1,2,3-tricarboxylate <=> (2S,3R)-3-Hydroxybutane-1,2,3-tricarboxylate. (2S,3R)-3-Hydroxybutane-1,2,3-tricarboxylate <=> (Z)-But-2-ene-1,2,3-tricarboxylate + H2O (R04425, EC 4.2.1.99). Catalysed by aconitate hydratase A / 2-methylisocitrate dehydratase: acnA.
(S)-Malate <=> Oxaloacetate. (S)-Malate + Quinone <=> Oxaloacetate + Hydroquinone (R00361, EC 1.1.5.4). Catalysed by malate dehydrogenase (quinone): mqo (QWW98_01335).
Acetaldehyde <=> Acetate. Acetaldehyde + NAD+ + H2O <=> Acetate + NADH + H+ (R00710, EC 1.2.1.3). Catalysed by aldehyde dehydrogenase (NAD+): QWW98_12640, QWW98_15055, QWW98_22920, QWW98_23035, QWW98_27640.
Acetaldehyde <=> Acetate. Acetaldehyde + NADP+ + H2O <=> Acetate + NADPH + H+ (R00711, EC 1.2.1.-). Catalysed by aldehyde dehydrogenase: QWW98_08195.
Fumarate + Acetoacetate <=> 4-Fumarylacetoacetate. Acetoacetate + Fumarate <=> 4-Fumarylacetoacetate + H2O (R01364, EC 3.7.1.2). Catalysed by fumarylacetoacetase: fahA (QWW98_14170).
(S)-Malate <=> Glyoxylate. (S)-Malate + CoA <=> Acetyl-CoA + H2O + Glyoxylate (R00472, EC 2.3.3.9). Catalysed by malate synthase: QWW98_03765.
Phosphoenolpyruvate <=> Enolpyruvoyl-2-diphospho-5'-guanosine. Phosphoenolpyruvate + GTP <=> Enolpyruvoyl-2-diphospho-5'-guanosine + Diphosphate (R12646, EC 2.7.7.105). Catalysed by 2-phospho-L-lactate/phosphoenolpyruvate guanylyltransferase: cofC.
Enolpyruvoyl-2-diphospho-5'-guanosine + 7,8-Didemethyl-8-hydroxy-5-deazariboflavin <=> Dehydro coenzyme F420-0. Enolpyruvoyl-2-diphospho-5'-guanosine + 7,8-Didemethyl-8-hydroxy-5-deazariboflavin <=> GMP + Dehydro coenzyme F420-0 (R12648, EC 2.7.8.28). Catalysed by LPPG:FO 2-phospho-L-lactate transferase: cofD.
Pyruvate <=> Acetyl-CoA. Pyruvate + CoA + NAD+ <=> Acetyl-CoA + CO2 + NADH + H+ (R00209, EC 1.2.1.104). Catalysed by pyruvate dehydrogenase E1 component subunit alpha: pdhA (QWW98_04495); pyruvate dehydrogenase E1 component: QWW98_20075; dihydrolipoyl dehydrogenase: lpdA (QWW98_09640), lpdA (QWW98_12290); pyruvate dehydrogenase E2 component (dihydrolipoyllysine-residue acetyltransferase): QWW98_04485, QWW98_12295.
4-Methylcatechol <=> 3-Methyl-cis,cis-hexadienedioate. 4-Methylcatechol + Oxygen <=> 3-Methyl-cis,cis-hexadienedioate (R05299, EC 1.13.11.1). Catalysed by catechol 1,2-dioxygenase: catA.
Oxaloacetate <=> Phosphoenolpyruvate. GTP + Oxaloacetate <=> GDP + Phosphoenolpyruvate + CO2 (R00431, EC 4.1.1.32). Catalysed by phosphoenolpyruvate carboxykinase (GTP): QWW98_12675.
Oxaloacetate <=> Phosphoenolpyruvate. ITP + Oxaloacetate <=> IDP + Phosphoenolpyruvate + CO2 (R00726, EC 4.1.1.32). Catalysed by phosphoenolpyruvate carboxykinase (GTP): QWW98_12675.
L-Glutamate <=> L-Glutamine. 2 L-Glutamate + NADP+ <=> L-Glutamine + 2-Oxoglutarate + NADPH + H+ (R00114, EC 1.4.1.13). Catalysed by glutamate synthase (NADPH) large chain: gltB.
2-Oxoglutarate <=> Succinyl-CoA. 2-Oxoglutarate + CoA + NAD+ <=> Succinyl-CoA + CO2 + NADH + H+ (R08549, EC 1.2.1.105). Catalysed by dihydrolipoyl dehydrogenase: lpdA.
4-Aminobutanoate <=> Succinate semialdehyde. 4-Aminobutanoate + 2-Oxoglutarate <=> Succinate semialdehyde + L-Glutamate (R01648, EC 2.6.1.19). Catalysed by 4-aminobutyrate aminotransferase / (S)-3-amino-2-methylpropionate transaminase / 5-aminovalerate transaminase: gabT.
